Cysteine and methionine metabolism in Riemerella anatipestifer (strain ATCC 11845 / DSM 15868 / JCM 9532 / NCTC 11014)
Subsystem of Path2Models BMID000000141249, a genome-scale metabolic model of Riemerella anatipestifer (strain ATCC 11845 / DSM 15868 / JCM 9532 / NCTC 11014). It holds 21 reactions and 18 genes.
The model assigns no subsystems; reactions are grouped by the KEGG pathway of their KEGG reaction, so a group may be only a fragment of its pathway. Arrows are two-way because the pipeline did not curate directions.

- H2O + L-cystathionine dizwitterion <-> homocysteine zwitterion + L-serine in the intracellular. L-serine hydro-lyase (adding homocysteine; L-cystathionine-forming) (EC 4.2.1.22), encoded by RIEAN_RS02320 [Riean_0472].
- O-succinyl-L-homoserinate(1-) + hydrogen sulfide <-> homocysteine zwitterion + succinate(2-) in the intracellular. O4-succinyl-L-homoserine:hydrogen sulfide S-(3-amino-3-carboxypropyl)transferase (EC 2.5.1.-, 2.5.1.48, 4.2.99.9), encoded by RIEAN_RS08030 [Riean_1576].
- L-methionine zwitterion + (6S)-5,6,7,8-tetrahydrofolate <-> homocysteine zwitterion + 5-methyltetrahydrofolate(2-) in the intracellular. 5-Methyltetrahydrofolate:L-homocysteine S-methyltransferase (EC 2.1.1.13, 2.1.1.14), encoded by RIEAN_RS09045 [Riean_1780] or metH [Riean_1781] or metE [Riean_0510].
- homocysteine zwitterion + 5-methyltetrahydropteroyltri-L-glutamate(4-) <-> tetrahydropteroyltri-L-glutamate(4-) + L-methionine zwitterion in the intracellular. 5-Methyltetrahydropteroyltri-L-glutamate:L-homocysteine S-methyltransferase (EC 2.1.1.14), encoded by metE [Riean_0510] or RIEAN_RS09045 [Riean_1780] or metH [Riean_1781].
- H2O + ATP + L-methionine zwitterion <-> diphosphate(3-) + S-adenosyl-L-methionine + phosphate in the intracellular. ATP:L-methionine S-adenosyltransferase (EC 2.5.1.6), encoded by metK [Riean_1426].
- H(+) + S-adenosyl-L-homocysteine + L-methionine zwitterion <-> homocysteine zwitterion + S-adenosyl-L-methionine in the intracellular. S-Adenosyl-L-methionine:L-homocysteine S-methyltransferase (EC 2.1.1.-, 2.1.1.10), encoded by metE [Riean_0510] or RIEAN_RS09045 [Riean_1780] or metH [Riean_1781].
- homocysteine zwitterion + betaine <-> N,N-dimethylglycine zwitterion + L-methionine zwitterion in the intracellular. Trimethylaminoacetate:L-homosysteine S-methyltransferase (EC 2.1.1.5), encoded by metE [Riean_0510] or RIEAN_RS09045 [Riean_1780] or metH [Riean_1781].
- CoA + O-acetyl-L-serine zwitterion <-> acetyl-CoA(4-) + L-serine in the intracellular. acetyl-CoA:L-serine O-acetyltransferase (EC 2.3.1.30), encoded by RIEAN_RS04320 [Riean_0856] or RIEAN_RS08280 [Riean_1628].
- CoA + O-acetyl-L-homoserine zwitterion <-> acetyl-CoA(4-) + L-homoserine zwitterion in the intracellular. Acetyl-CoA:L-homoserine O-acetyltransferase (EC 2.3.1.31), encoded by RIEAN_RS10520 [Riean_1578].
- H(+) + NADH(2-) + L-aspartate 4-semialdehyde <-> L-homoserine zwitterion + NAD(+) in the intracellular. L-Homoserine:NAD+ oxidoreductase (EC 1.1.1.3), encoded by RIEAN_RS10515 [Riean_1577].
- H(+) + L-aspartate 4-semialdehyde + NADPH <-> L-homoserine zwitterion + NADP(+) in the intracellular. L-homoserine:NADP+ oxidoreductase (EC 1.1.1.3), encoded by RIEAN_RS10515 [Riean_1577].
- H(+) + 4-phosphonato-L-aspartic acid(2-) + NADPH <-> L-aspartate 4-semialdehyde + NADP(+) + phosphate in the intracellular. L-Aspartate-4-semialdehyde:NADP+ oxidoreductase (phosphorylating) (EC 1.2.1.11), encoded by asd [Riean_1072].
- 2-aminoacrylic acid + H2O <-> L-serine in the intracellular. L-Serine hydro-lyase (EC 4.3.1.17), encoded by RIEAN_RS08595 [Riean_1690].
- ATP + L-aspartate(1-) <-> 4-phosphonato-L-aspartic acid(2-) + ADP in the intracellular. ATP:L-aspartate 4-phosphotransferase (EC 2.7.2.4), encoded by RIEAN_RS03105 [Riean_0619] or RIEAN_RS10515 [Riean_1577].
- adenine + 5-S-methyl-5-thio-alpha-D-ribofuranose <-> 5'-S-methyl-5'-thioadenosine + H2O in the intracellular. Methylthioadenosine methylthioribohydrolase (EC 3.2.2.16, 3.2.2.9), encoded by RIEAN_RS08475 [Riean_1667].
- adenine + S-(5-deoxy-D-ribos-5-yl)-L-homocysteine zwitterion <-> S-adenosyl-L-homocysteine + H2O in the intracellular. S-Adenosyl-L-homocysteine homocysteinylribohydrolase (EC 3.2.2.9), encoded by RIEAN_RS08475 [Riean_1667].
- acetate + L-cysteine zwitterion <-> O-acetyl-L-serine zwitterion + hydrogen sulfide in the intracellular. O3-acetyl-L-serine:hydrogen-sulfide 2-amino-2-carboxyethyltransferase (EC 2.5.1.47, 2.5.1.49, 2.5.1.65, 4.2.99.8), encoded by cysK [Riean_1629].
- 2-oxoglutarate + L-cysteate(1-) <-> 3-sulfonatopyruvate(2-) + L-glutamate in the intracellular. L-cysteate:2-oxoglutarate aminotransferase (EC 2.6.1.1), encoded by RIEAN_RS00525 [Riean_0108] or RIEAN_RS03420 [Riean_0681] or RIEAN_RS05700 [Riean_1125].
- 2-oxoglutarate + 3-sulfino-L-alanine <-> 3-sulfinyl-pyruvate + L-glutamate in the intracellular. 3-sulfino-L-alanine:2-oxoglutarate aminotransferase (EC 2.6.1.-, 2.6.1.1), encoded by RIEAN_RS00525 [Riean_0108] or RIEAN_RS03420 [Riean_0681] or RIEAN_RS05700 [Riean_1125].
- 2-oxoglutarate + L-cysteine zwitterion <-> 3-mercaptopyruvate + L-glutamate in the intracellular. L-Cysteine:2-oxoglutarate aminotransferase (EC 2.6.1.1, 2.6.1.3), encoded by RIEAN_RS00525 [Riean_0108] or RIEAN_RS03420 [Riean_0681] or RIEAN_RS05700 [Riean_1125].
- 2-oxoglutarate + L-cysteine zwitterion <-> 3-mercaptopyruvate + glutamate(1-) in the intracellular. L-cysteine:2-oxoglutarate aminotransferase (EC 2.6.1.1), encoded by RIEAN_RS00525 [Riean_0108] or RIEAN_RS03420 [Riean_0681] or RIEAN_RS05700 [Riean_1125].